AGORA2 Salmonella enterica subsp enterica serovar Agona str 67 H 09: Folate metabolism
Organism: Salmonella enterica subsp enterica serovar Agona str 67 H 09
28 reactions and 29 genes.

- chorismate + L-glutamine -> 4-amino-4-deoxychorismate + L-glutamate in the cytosol. 4-amino-4-deoxychorismate synthase (EC 2.6.1.85), encoded by 1265667.3.2717_22.peg or 1265667.3.3781_21.peg. MetaNetX MNXR30623.
- 4-amino-4-deoxychorismate -> 4-Aminobenzoate + H+ + Pyruvate in the cytosol. 4-aminobenzoate synthase (EC 4.1.3.38), encoded by 1265667.3.3410.peg. MetaNetX MNXR467.
- 2-Amino-4-hydroxy-6-hydroxymethyl-7,8-dihydropteridine + 4-Aminobenzoate -> Dihydropteroate + H2O in the cytosol. dihydropteroate synthase (EC 2.5.1.15), encoded by (SA67_RS15155 or WP_000764711.1) or WP_000445179.1. MetaNetX MNXR1587.
- ATP + Dihydropteroate + L-glutamate -> ADP + 7,8-Dihydrofolate + H+ + phosphate in the cytosol. dihydrofolate synthase (EC 6.3.2.12), encoded by 1265667.3.168_11_19.peg. MetaNetX MNXR32670.
- 7,8-Dihydrofolate + NADP+ <-> Folate + NADPH in the cytosol. dihydrofolate reductase (EC 1.5.1.3), encoded by WP_000624379.1 or SA67_RS12200. MetaNetX MNXR2269.
- 7,8-Dihydrofolate + H+ + NADPH <-> NADP+ + 5,6,7,8-Tetrahydrofolate in the cytosol. Dihydrofolate Reductase (EC 1.5.1.3), encoded by 1265667.3.1141_12.peg. Rhea 15012; KEGG R00939; MetaNetX MNXR97401.
- 5-formyltetrahydrofolate(2-) + L-glutamate <-> H+ + N-Formyl-L-glutamate + 5,6,7,8-Tetrahydrofolate in the cytosol. 5-Formyltetrahydrofolate:L-glutamate N-formiminotransferase, encoded by WP_001285165.1 or SA67_RS28345.
- ATP + L-glutamate + 5,6,7,8-Tetrahydrofolate -> ADP + H+ + phosphate + Tetrahydrofolyl-[Glu](2) in the cytosol. TetrahydrofolateL-glutamate gamma-ligase (ADP-forming) (EC 6.3.2.17), encoded by 1265667.3.168_11_19.peg. MetaNetX MNXR82872.
- 5-Formiminotetrahydrofolate + L-glutamate <-> N-Formimidoyl-L-glutamate + H+ + 5,6,7,8-Tetrahydrofolate in the cytosol. Glutamate formiminotransferase (EC 2.1.2.5) @ Glutamate formyltransferase, encoded by SA67_RS28345 or WP_001285165.1. MetaNetX MNXR32839.
- Glycine + NAD+ + 5,6,7,8-Tetrahydrofolate -> CO2 + 5,10-Methylenetetrahydrofolate + NADH + Ammonium in the cytosol. Glycine Cleavage System (EC 2.1.2.10), encoded by WP_000972961.1 or (SA67_RS16030 or WP_001028589.1). MetaNetX MNXR83036.
- 5-Methyltetrahydrofolate + NADP+ <-> 2 H+ + 5,10-Methylenetetrahydrofolate + NADPH in the cytosol. methylenetetrahydrofolate reductase NADPH2 (EC 1.5.1.20), encoded by SA67_RS24735 or WP_000007508.1. MetaNetX MNXR3645.
- 5,10-Methylenetetrahydrofolate + NADP+ <-> 5,10-Methenyltetrahydrofolate + NADPH in the cytosol. Methylenetetrahydrofolate Dehydrogenase (NADP) (EC 1.5.1.5), encoded by SA67_RS09605 and SA67_RS09605. Rhea 22815; KEGG R01220; MetaNetX MNXR101749.
- 5-formyltetrahydrofolate(2-) + H+ <-> H2O + 5,10-Methenyltetrahydrofolate in the cytosol. aminomethyltransferase, encoded by WP_001028589.1 or SA67_RS16030. MetaNetX MNXR2272.
- H2O + 5,10-Methenyltetrahydrofolate <-> 10-Formyltetrahydrofolate + H+ in the cytosol. Methenyltetrahydrofolate Cyclohydrolase (EC 3.5.4.9), encoded by SA67_RS09605 and SA67_RS09605. Rhea 23703; KEGG R01655; MetaNetX MNXR101748.
- 10-Formyltetrahydrofolate + ATP + 4 L-glutamate -> 10-formyltetrahydrofolate-[Glu](5) + ADP + 3 H2O + H+ + phosphate in the cytosol. Folylpolyglutamate Synthetase (10Fthf) (EC 6.3.2.17), encoded by SA67_RS07875 and SA67_RS07875. MetaNetX MNXR81305.
- 10-Formyltetrahydrofolate + H2O -> Formate + H+ + 5,6,7,8-Tetrahydrofolate in the cytosol. formyltetrahydrofolate deformylase (EC 3.5.1.10), encoded by WP_001191152.1 or SA67_RS18995. MetaNetX MNXR2317.
- N2-Formyl-N1-(5-phospho-D-ribosyl)glycinamide + 2 H+ + 5,6,7,8-Tetrahydrofolate <-> N1-(5-Phospho-D-ribosyl)glycinamide + H2O + 5,10-Methenyltetrahydrofolate in the cytosol. rxn03005, encoded by WP_001028589.1 or SA67_RS16030.
- 2-Amino-4-hydroxy-6-hydroxymethyl-7,8-dihydropteridine diphosphate + 4-Aminobenzoate -> Dihydropteroate + Diphosphate in the cytosol. dihydropteroate synthase (EC 2.5.1.15), encoded by 1265667.3.1793.peg. MetaNetX MNXR69004.
- meso-2,6-Diaminoheptanedioate + H2O + NADP+ <-> H+ + L-2-Amino-6-oxopimelate + NADPH + Ammonium in the cytosol. Meso-diaminopimelate D-dehydrogenase (EC 1.4.1.16), encoded by 1265667.3.894.peg. MetaNetX MNXR93769.
- 7,8-dihydroneopterin 3-triphosphate(4-) + H2O -> Dihydroneopterin monophosphate + H+ + Diphosphate in the cytosol. Dihydroneopterin triphosphate pyrophosphatase (EC 3.6.1.-), no gene assigned. MetaNetX MNXR1717.
- Dihydroneopterin monophosphate + H2O -> Dihydroneopterin + phosphate in the cytosol. Dihydroneopterin monophosphate dephosphorylase (EC 3.6.1.-), no gene assigned. MetaNetX MNXR1716.
- Dihydroneopterin -> 2-Amino-4-hydroxy-6-hydroxymethyl-7,8-dihydropteridine + glycolaldehyde in the cytosol. dihydroneopterin aldolase (EC 4.1.2.25), encoded by 1265667.3.4421_7.peg. MetaNetX MNXR1567.
- 2-Amino-4-hydroxy-6-hydroxymethyl-7,8-dihydropteridine + ATP -> 2-Amino-4-hydroxy-6-hydroxymethyl-7,8-dihydropteridine diphosphate + AMP + H+ in the cytosol. 2-amino-4-hydroxy-6-hydroxymethyldihydropteridine diphosphokinase (EC 2.7.6.3), encoded by 1265667.3.4380.peg. MetaNetX MNXR55638.
- 5-formyltetrahydrofolate(2-) + ATP -> ADP + 5,10-Methenyltetrahydrofolate + phosphate in the cytosol. 5-Formethyltetrahydrofolate Cyclo-Ligase (EC 6.3.3.2), encoded by (WP_006493293.1 or SA67_RS11375) or WP_001263741.1. Rhea 10491; KEGG R02301; MetaNetX MNXR99668.
- GTP + H2O -> Formamidopyrimidine nucleoside triphosphate in the cytosol. GTP 7, 8-8, 9-Dihydrolase (EC 3.5.4.16), encoded by SA67_RS22825. MetaNetX MNXR2834.
- Formamidopyrimidine nucleoside triphosphate + H2O -> 2,5-Diaminopyrimidine nucleoside triphosphate + Formate + H+ in the cytosol. Formamidopyrimidine Nucleoside Triphosphate 7, 8-8, 9-Dihydrolase (EC 3.5.4.16), encoded by SA67_RS22825. MetaNetX MNXR85297.
- 2,5-Diaminopyrimidine nucleoside triphosphate -> 2,5-Diamino-6-(5-triphosphoryl-3,4-trihydroxy-2-oxopentyl)- amino-4-oxopyrimidine in the cytosol. GTP 7, 8-8, 9-Dihydrolase (EC 3.5.4.16), encoded by SA67_RS22825. MetaNetX MNXR74388.
- 7,8-dihydroneopterin 3-triphosphate(4-) + H2O -> 2,5-Diamino-6-(5-triphosphoryl-3,4-trihydroxy-2-oxopentyl)- amino-4-oxopyrimidine in the cytosol. 2-Amino-4-Hydroxy-6- (Erythro-1, 2, 3-Trihydroxypropyl) Dihydropteridine Triphosphate 7, 8-8, 9-Dihydrolase (EC 3.5.4.16), encoded by SA67_RS22825. MetaNetX MNXR74304.